A KEGG organism pathway
Organism: Streptomyces sp. CA-256286 (Prokaryotes > Bacteria > Actinomycetota > Streptomyces)
Derived from the reference map by orthology, which does not show that the pathway is active here.
Only part of this genome's gene assignments is listed here.

Reactions:
* 1-Phosphatidyl-D-myo-inositol => Inositol 1-phosphate. 1-Phosphatidyl-D-myo-inositol + H2O <=> Inositol 1-phosphate + 1,2-Diacyl-sn-glycerol (R03332, EC 3.1.4.3). Catalysed by phospholipase C: JHY03_51560.
* 2-Deoxy-5-keto-D-gluconic acid => 2-Deoxy-5-keto-D-gluconic acid 6-phosphate. 2-Deoxy-5-keto-D-gluconic acid + ATP <=> 2-Deoxy-5-keto-D-gluconic acid 6-phosphate + ADP (R05661, EC 2.7.1.92). Catalysed by 5-dehydro-2-deoxygluconokinase: iolC (JHY03_22280).
* 3-Oxopropanoate => Acetyl-CoA. 3-Oxopropanoate + CoA + NAD+ <=> Acetyl-CoA + CO2 + NADH + H+ (R00705, EC 1.2.1.18, 1.2.1.27). Catalysed by malonate-semialdehyde dehydrogenase (acetylating) / methylmalonate-semialdehyde dehydrogenase: mmsA_1 (JHY03_22240), mmsA_2 (JHY03_59490).
* 3-Oxopropanoate => Acetyl-CoA. 3-Oxopropanoate + CoA + NADP+ <=> Acetyl-CoA + CO2 + NADPH + H+ (R00706, EC 1.2.1.18). Catalysed by malonate-semialdehyde dehydrogenase (acetylating) / methylmalonate-semialdehyde dehydrogenase: mmsA_1, mmsA_2.

Name of this pathway: Inositol phosphate metabolism - Streptomyces sp. CA-256286
KEGG pathway stcz00562
Class: Metabolism > Carbohydrate metabolism
